One subsystem of 638849.22 (emmamglass/ProbioticsAndWomensHealth), a genome-scale metabolic model of Pyramidobacter piscolens: 20 reactions and 24 genes.
The model file names no subsystems; reactions are grouped by the subsystem or pathway that their identifiers have in BiGG, VMH, KEGG or MetaCyc, so a group may be only a fragment of its pathway.
Gene identifiers with a prefix, such as hma:rrnAC0821, appear to be sequence matches in KEGG and can belong to other species.

1. Rxnbwi-19.X, EC 2.7.1.23
   ATP + NAD <-> NADP + ADP + H+  (cytosol)
   Genes: hma:rrnAC0821 or actn:L083_6440 or aco:Amico_0848 or reh:H16_B0143

2. (S)-2-hydroxymethylglutarate:NAD+ oxidoreductase, EC 1.1.1.291
   2-Formylglutarate + NADH + H+ <-> (S)-2-(Hydroxymethyl)glutarate + NAD  (cytosol)
   Genes: nth:Nther_2161

3. Quinolinate Synthase, EC 2.5.1.72
   Iminoaspartate + Glycerone-phosphate -> Quinolinate + 2 H2O + Phosphate + H+  (cytosol)
   Genes: saga:M5M_19155

4. Maleamate Amidohydrolase, EC 3.5.1.107
   Maleate + NH3 <-> Maleamate + H2O  (cytosol)
   Genes: cbol:CGC65_18555

5. NAD diphosphatase, EC 3.6.1.22, 3.6.1.9
   H2O + NAD -> AMP + 2 H+ + Nicotinamide ribonucleotide  (cytosol)
   Genes: amo:Anamo_1118 or tli:Tlie_0772

6. Atp:Nicotinamide-Nucleotide Adenylyltransferase, Nucleus, EC 2.7.7.1, 2.7.7.18
   Nicotinamide ribonucleotide + ATP <-> NAD + PPi  (cytosol)
   Genes: gdj:Gdia_1083 or aco:Amico_0842

7. Nicotinamide ribonucleotide phosphohydrolase, EC 3.1.3.5
   H2O + Nicotinamide ribonucleotide <-> Phosphate + N-Ribosylnicotinamide  (cytosol)
   Genes: mdv:C5Q96_06450 or bih:BIP78_1623 or bpf:BpOF4_05935 or csh:Closa_3590

8. N-Ribosylnicotinamide:orthophosphate ribosyltransferase, EC 2.4.2.1
   N-Ribosylnicotinamide + Phosphate <-> Nicotinamide + H+ + Ribose 1-phosphate  (cytosol)
   Genes: aco:Amico_1013

9. Nicotinamidase, EC 3.5.1.19, 3.5.1.4
   H2O + Nicotinamide <-> NH3 + Niacin  (cytosol)
   Genes: aco:Amico_1249

10. Nicotinate D-ribonucleoside:orthophosphate ribosyltransferase, EC 2.4.2.1
   Nicotinate D-ribonucleoside + Phosphate <-> Niacin + H+ + Ribose 1-phosphate  (cytosol)
   Genes: aco:Amico_1013

11. Nicotinate Phosphoribosyltransferase, EC 2.4.2.11
   PPi + Nicotinate ribonucleotide <-> PRPP + Niacin  (cytosol)
   Genes: aco:Amico_0297

12. N-ribosylnicotinamide ribohydrolase, EC 3.2.2.-, 3.2.2.1
   H2O + N-Ribosylnicotinamide -> beta-D-Ribofuranose + H+ + Nicotinamide  (cytosol)
   Genes: cpor:BED41_11800

13. Nicotinamide-D-ribonucleotide amidohydrolase, EC 3.5.1.42
   H2O + Nicotinamide ribonucleotide <-> NH3 + Nicotinate ribonucleotide  (cytosol)
   Genes: chri:DK842_19165

14. Atp:Nicotinamide-Nucleotide Adenylyltransferase, Nucleus, EC 2.7.7.1, 2.7.7.18
   Nicotinate ribonucleotide + ATP -> Deamido-NAD + PPi  (cytosol)
   Genes: gdj:Gdia_1083 or aco:Amico_0842

15. Nad(+) Synthetase, EC 6.3.1.5, 6.3.5.1
   ATP + NH3 + Deamido-NAD -> NAD + PPi + AMP + 2 H+  (cytosol)
   Genes: cpor:BED41_07935

16. Deamino-NAD+ nucleotidohydrolase, EC 3.6.1.22, 3.6.1.9
   H2O + Deamido-NAD <-> AMP + 2 H+ + Nicotinate ribonucleotide  (cytosol)
   Genes: amo:Anamo_1118 or tli:Tlie_0772

17. Nicotinate D-ribonucleotide phosphohydrolase, EC 3.1.3.5
   H2O + Nicotinate ribonucleotide -> Phosphate + Nicotinate D-ribonucleoside  (cytosol)
   Genes: mdv:C5Q96_06450 or bih:BIP78_1623 or bpf:BpOF4_05935 or csh:Closa_3590

18. 2,3-Dimethylmalate pyruvate-lyase, EC 4.1.3.32
   2,3-Dimethylmalate <-> Pyruvate + Propionate  (cytosol)
   Genes: sted:SPTER_39090

19. 2,5-Dihydroxypyridine:Oxygen 5,6-Oxidoreductase, EC 1.13.11.9
   2,5-Dihydroxypyridine + O2 -> N-Formyl maleamic acid + H+  (cytosol)
   Genes: tpz:Tph_c17040

20. 2,6-dihydroxypseudooxynicotinehydrolase, EC 3.7.1.-, 3.7.1.19
   2,6-Dihydroxypseudooxynicotine + H2O <-> 4-Methylaminobutyrate + 2,6-Dihydroxypyridine + H+  (cytosol)
   Genes: arx:ARZXY2_4560

Genes: gdj:Gdia_1083, aco:Amico_0842, aco:Amico_1013, hma:rrnAC0821, actn:L083_6440, aco:Amico_0848, reh:H16_B0143, nth:Nther_2161, cpor:BED41_07935, saga:M5M_19155, mdv:C5Q96_06450, bih:BIP78_1623, bpf:BpOF4_05935, csh:Closa_3590, chri:DK842_19165, cbol:CGC65_18555, amo:Anamo_1118, tli:Tlie_0772, aco:Amico_0297, aco:Amico_1249, sted:SPTER_39090, tpz:Tph_c17040, arx:ARZXY2_4560, cpor:BED41_11800

Subsystem: Nicotinate and nicotinamide metabolism